Nitrogen metabolism in Legionella pneumophila 2300/99 Alcoy
Subsystem of 423212.4 (emmamglass/PATHGENN), a genome-scale metabolic model of Legionella pneumophila 2300/99 Alcoy. It holds 6 reactions and 11 genes.
The model file names no subsystems; reactions are grouped by the subsystem or pathway that their identifiers have in BiGG, VMH, KEGG or MetaCyc, so a group may be only a fragment of its pathway.
Gene identifiers with a prefix, such as lpc:LPC_1507, appear to be sequence matches in KEGG and can belong to other species.

reaction | equation | compartment | EC | gene rule | PMID
ATP:carbamate phosphotransferase | Carbamate + ATP ⇌ ADP + Carbamoylphosphate | cytosol | 2.7.2.2 | haxi:HAALTHF_04080n or lpc:LPC_1507 or lpo:LPO_2901 | -
ammonia:ferricytochrome-c oxidoreductase | 2 H2O + NH3 + 6 Cytochrome c3+ ⇌ Nitrite + 7 H+ + 6 Cytochrome c2+ | cytosol | 1.7.2.2 | prag:EKN56_20175 | -
ethylnitronate:oxygen 2-oxidoreductase (nitrite-forming) | Ethylnitronate + FMNH2 + O2 + H+ ⇌ H2O + FMN + Acetaldehyde + Nitrite | cytosol | 1.13.12.16 | bao:BAMF_2926 or lpc:LPC_0597 | -
ammonium-hydroxide:NADP+ oxidoreductase | 3 NADH + 4 H+ + Nitrite → NH4OH + H2O + 3 NAD | cytosol | 1.7.1.4 | aprs:BI364_15200 | -
reduced ferredoxin:dinitrogen oxidoreductase (ATP-hydrolysing) | N2 + 16 H2O + 16 ATP + 8 Reducedferredoxin ⇌ 16 ADP + 16 Phosphate + 2 NH3 + 6 H+ + 8 Oxidizedferredoxin + H2 | cytosol | 1.18.6.1 | cbol:CGC65_01890 or dsx:GD604_12490 or rva:Rvan_3556 | -
Nitrile aminohydrolase | R-CN + 2 H2O ⇌ NH3 + Carboxylic acid | cytosol | 3.5.5.1, 3.5.5.2, 3.5.5.5 | dar:Daro_3329 | -